One subsystem of Pantoea.dispersa_27_model (LanCong07/maize), a genome-scale metabolic model of Pantoea dispersa: 4 reactions.
The model file names no subsystems; reactions are grouped by the subsystem or pathway that their identifiers have in BiGG, VMH, KEGG or MetaCyc, so a group may be only a fragment of its pathway.

1. R 3 Hydroxyacid Acyl CoA Synthetase  C101
   3 Hydroxy 4Z decenic acid + ATP + CoA -> 3 Hydroxy 4Z decenoyl CoA + AMP + Diphosphate  (cytosol)

2. 3 hydroxyacyl Coa dehydratase   R  3 hydroxy  4Z  decenyl CoA
   3 Hydroxy 4Z decenoyl CoA <-> 2 trans 4 cis decadienoyl CoA + H2O  (cytosol)

3. 3 hydroxyacyl Coa dehydratase   3R  3 hydroxytetradecanoyl CoA
   (R)-3-hydroxytetradecanoyl-coa <-> H2O + Trans-Tetradec-2-enoyl-CoA  (cytosol)

4. R hydroxy acyl CoA thioesterase  C140
   (R)-3-hydroxytetradecanoyl-coa + H2O -> 3 Hydroxytetradecanoic acid + CoA + H+  (cytosol)

Subsystem: PHAs Metabolism